Glycerophospholipid metabolism in Bifidobacterium breve CECT 7263
Subsystem of AGORA2 Bifidobacterium breve CECT 7263, a genome-scale metabolic model of Bifidobacterium breve CECT 7263, version 2.01. It holds 139 reactions and 30 genes.

1. myristoyl-1-acylglycerol-3-phosphate O-acyltransferase (ACOAAGPAT140), EC 2.3.1.51
   1-tetradecanoyl-sn-glycerol 3-phosphate + Tetradecanoyl-CoA (n-C14:0CoA) → CoA + 1,2-ditetradecanoyl-sn-glycerol 3-phosphate  (cytosol)
   Genes: CECT7263_RS07555 or WP_019727787.1 or CECT7263_RS0108905 or WP_032739282.1

2. CDP-diacylglycerol synthetase (n-C14:0) (DASYN140), EC 2.7.7.41
   CTP + H+ + 1,2-ditetradecanoyl-sn-glycerol 3-phosphate → CDP-1,2-ditetradecanoylglycerol + Diphosphate  (cytosol)
   Genes: CECT7263_RS05830

3. Phosphatidylglycerol synthase (n-C14:0) (PGSA140), EC 2.7.8.5
   CDP-1,2-ditetradecanoylglycerol + Glycerol 3-phosphate → CMP + H+ + Phosphatidylglycerophosphate (ditetradecanoyl, n-C14:0)  (cytosol)
   Genes: WP_014483645.1 or CECT7263_RS06310 or CECT7263_RS05660

4. palmitoyl-1-acylglycerol-3-phosphate O-acyltransferase (ACOAAGPAT160), EC 2.3.1.51
   1-hexadecanoyl-sn-glycerol 3-phosphate + Palmitoyl-CoA (n-C16:0CoA) → CoA + 1,2-dihexadecanoyl-sn-glycerol 3-phosphate  (cytosol)
   Genes: CECT7263_RS07555 or WP_032739282.1 or WP_019727787.1 or CECT7263_RS0108905

5. CDP-diacylglycerol synthetase (n-C16:0) (DASYN160), EC 2.7.7.41
   CTP + H+ + 1,2-dihexadecanoyl-sn-glycerol 3-phosphate → CDP-1,2-dihexadecanoylglycerol + Diphosphate  (cytosol)
   Genes: CECT7263_RS05830

6. Phosphatidylglycerol synthase (n-C16:0) (PGSA160), EC 2.7.8.5
   CDP-1,2-dihexadecanoylglycerol + Glycerol 3-phosphate → CMP + H+ + Phosphatidylglycerophosphate (dihexadecanoyl, n-C16:0)  (cytosol)
   Genes: CECT7263_RS06310 or WP_014483645.1 or CECT7263_RS05660

7. anteisopentadecanoyl-1-acylglycerol-3-phosphate O-acyltransferase (ACOAAGPATAI15), EC 2.3.1.51
   1-anteisopentadecanoyl-sn-glycerol 3-phosphate (12-methyl-tetradecanoyl, anteiso-C15) + fa4coa,Anteiso-C15:0 CoA Anteisopentadecanoyl-CoA → CoA + H+ + 1,2-dianteisopentadecanoyl-sn-glycerol 3-phosphate (12-methyl-tetradecanoyl, anteiso-C15)  (cytosol)
   Genes: CECT7263_RS07555 or WP_032739282.1 or WP_019727787.1 or CECT7263_RS0108905

8. anteisopentadecanoyl-phosphatidate cytidylyltransferase (DASYNAI15), EC 2.7.7.41
   CTP + H+ + 1,2-dianteisopentadecanoyl-sn-glycerol 3-phosphate (12-methyl-tetradecanoyl, anteiso-C15) → CDP-1,2-dianteisopentadecanoylglycerol (12-methyl-tetradecanoyl, anteiso-C15) + Diphosphate  (cytosol)
   Genes: CECT7263_RS05830

9. anteisopentadecanoyl-CDPdiacylglycerolsn-glycerol-3-phosphate 3-phosphatidyltransferase (PGSAAI15), EC 2.7.8.5
   CDP-1,2-dianteisopentadecanoylglycerol (12-methyl-tetradecanoyl, anteiso-C15) + Glycerol 3-phosphate → CMP + H+ + Phosphatidylglycerophosphate (12-methyl-tetradecanoyl, anteiso-C15)  (cytosol)
   Genes: WP_014483645.1 or CECT7263_RS06310 or CECT7263_RS05660

10. isotetradecanoyl-1-acylglycerol-3-phosphate O-acyltransferase (ACOAAGPATI14), EC 2.3.1.51
   1-isotetradecanoyl-sn-glycerol 3-phosphate (12-methyl-tridecanoyl, iso-C14) + fa1coa,Iso-C14:0 CoA Isotetradecanoyl-CoA → CoA + H+ + 1,2-diisotetradecanoyl-sn-glycerol 3-phosphate (12-methyl-tridecanoyl, iso-C14)  (cytosol)
   Genes: WP_032739282.1 or CECT7263_RS0108905 or WP_019727787.1 or CECT7263_RS07555

11. isotetradecanoyl-phosphatidate cytidylyltransferase (DASYNI14), EC 2.7.7.41
   CTP + H+ + 1,2-diisotetradecanoyl-sn-glycerol 3-phosphate (12-methyl-tridecanoyl, iso-C14) → CDP-1,2-diisotetradecanoylglycerol (12-methyl-tridecanoyl, iso-C14) + Diphosphate  (cytosol)
   Genes: CECT7263_RS05830

12. isotetradecanoyl-CDPdiacylglycerolsn-glycerol-3-phosphate 3-phosphatidyltransferase (PGSAI14), EC 2.7.8.5
   CDP-1,2-diisotetradecanoylglycerol (12-methyl-tridecanoyl, iso-C14) + Glycerol 3-phosphate → CMP + H+ + Phosphatidylglycerophosphate (12-methyltridecanoyl, iso-C14)  (cytosol)
   Genes: WP_014483645.1 or CECT7263_RS06310 or CECT7263_RS05660

13. isopentadecanoyl-1-acylglycerol-3-phosphate O-acyltransferase (ACOAAGPATI15), EC 2.3.1.51
   1-isopentadecanoyl-sn-glycerol 3-phosphate (13-methyl-tetradecanoyl, iso-C15) + fa3coa,Iso-C15:0 CoA Isopentadecanoyl-CoA → CoA + H+ + 1,2-diisopentadecanoyl-sn-glycerol 3-phosphate (13-methyl-tetradecanoyl, iso-C15)  (cytosol)
   Genes: CECT7263_RS07555 or CECT7263_RS0108905 or WP_019727787.1 or WP_032739282.1

14. isopentadecanoyl-phosphatidate cytidylyltransferase (DASYNI15), EC 2.7.7.41
   CTP + H+ + 1,2-diisopentadecanoyl-sn-glycerol 3-phosphate (13-methyl-tetradecanoyl, iso-C15) → CDP-1,2-diisopentadecanoylglycerol (13-methyl-tetradecanoyl, iso-C15) + Diphosphate  (cytosol)
   Genes: CECT7263_RS05830

15. isopentadecanoyl-CDPdiacylglycerolsn-glycerol-3-phosphate 3-phosphatidyltransferase (PGSAI15), EC 2.7.8.5
   CDP-1,2-diisopentadecanoylglycerol (13-methyl-tetradecanoyl, iso-C15) + Glycerol 3-phosphate → CMP + H+ + Phosphatidylglycerophosphate (13-methyltetradecanoyl, iso-C15)  (cytosol)
   Genes: WP_014483645.1 or CECT7263_RS06310 or CECT7263_RS05660

16. isohexadecanoyl-1-acylglycerol-3-phosphate O-acyltransferase (ACOAAGPATI16), EC 2.3.1.51
   1-isohexadecanoyl-sn-glycerol 3-phosphate (14-methyl-pentadecanoyl, iso-C16) + fa6coa,Iso-C16:0 CoA Isohexadecanoyl-CoA → CoA + H+ + 1,2-diisohexadecanoyl-sn-glycerol 3-phosphate (14-methyl-pentadecanoyl, iso-C16)  (cytosol)
   Genes: WP_032739282.1 or CECT7263_RS0108905 or WP_019727787.1 or CECT7263_RS07555

17. isohexadecanoyl-phosphatidate cytidylyltransferase (DASYNI16), EC 2.7.7.41
   CTP + H+ + 1,2-diisohexadecanoyl-sn-glycerol 3-phosphate (14-methyl-pentadecanoyl, iso-C16) → CDP-1,2-diisohexadecanoylglycerol (14-methyl-pentadecanoyl, iso-C16) + Diphosphate  (cytosol)
   Genes: CECT7263_RS05830

18. isohexadecanoyl-CDPdiacylglycerolsn-glycerol-3-phosphate 3-phosphatidyltransferase (PGSAI16), EC 2.7.8.5
   CDP-1,2-diisohexadecanoylglycerol (14-methyl-pentadecanoyl, iso-C16) + Glycerol 3-phosphate → CMP + H+ + Phosphatidylglycerophosphate (14-methylpentadecanoyl, iso-C16)  (cytosol)
   Genes: WP_014483645.1 or CECT7263_RS06310 or CECT7263_RS05660

19. 1-tetradecanoyl-sn-glycerol 3-phosphate O-acyltransferase (n-C12:0) (AGPAT120), EC 2.3.1.51
   1-acyl-sn-glycerol 3-phosphate(2-) + Dodecanoyl-ACP (n-C12:0ACP) → acyl carrier protein + 1,2-didodecanoyl-sn-glycerol 3-phosphate  (cytosol)
   Genes: CECT7263_RS07555 or WP_032739282.1 or WP_019727787.1 or CECT7263_RS0108905

20. CDP-diacylglycerol synthetase (n-C12:0) (DASYN120), EC 2.7.7.41
   CTP + H+ + 1,2-didodecanoyl-sn-glycerol 3-phosphate → CDP-1,2-didodecanoylglycerol + Diphosphate  (cytosol)
   Genes: CECT7263_RS05830

21. Phosphatidylglycerol synthase (n-C12:0) (PGSA120), EC 2.7.8.5
   CDP-1,2-didodecanoylglycerol + Glycerol 3-phosphate → CMP + H+ + Phosphatidylglycerophosphate (didodecanoyl, n-C12:0)  (cytosol)
   Genes: CECT7263_RS05660 or CECT7263_RS06310 or WP_014483645.1

22. 1-tetradecanoyl-sn-glycerol 3-phosphate O-acyltransferase (n-C14:0) (AGPAT140), EC 2.3.1.51
   1-tetradecanoyl-sn-glycerol 3-phosphate + Myristoyl-ACP (n-C14:0ACP) → acyl carrier protein + 1,2-ditetradecanoyl-sn-glycerol 3-phosphate  (cytosol)
   Genes: CECT7263_RS07555 or WP_032739282.1 or CECT7263_RS0108905 or WP_019727787.1

23. 1-tetradec-7-enoyl-sn-glycerol 3-phosphate O-acyltransferase (n-C14:1) (AGPAT141), EC 2.3.1.51
   1-tetradec-7-enoyl-sn-glycerol 3-phosphate + cis-tetradec-7-enoyl-[acyl-carrier protein] (n-C14:1) → acyl carrier protein + 1,2-ditetradec-7-enoyl-sn-glycerol 3-phosphate  (cytosol)
   Genes: CECT7263_RS07555 or WP_019727787.1 or CECT7263_RS0108905 or WP_032739282.1

24. CDP-diacylglycerol synthetase (n-C14:1) (DASYN141), EC 2.7.7.41
   CTP + H+ + 1,2-ditetradec-7-enoyl-sn-glycerol 3-phosphate → CDP-1,2-ditetradec-7-enoylglycerol + Diphosphate  (cytosol)
   Genes: CECT7263_RS05830

25. Phosphatidylglycerol synthase (n-C14:1) (PGSA141), EC 2.7.8.5
   CDP-1,2-ditetradec-7-enoylglycerol + Glycerol 3-phosphate → CMP + H+ + Phosphatidylglycerophosphate (ditetradec-7-enoyl, n-C14:1)  (cytosol)
   Genes: CECT7263_RS05660 or CECT7263_RS06310 or WP_014483645.1

26. 1-hexadecanoyl-sn-glycerol 3-phosphate O-acyltransferase (n-C16:0) (AGPAT160), EC 2.3.1.51
   1-hexadecanoyl-sn-glycerol 3-phosphate + Palmitoyl-ACP (n-C16:0ACP) → acyl carrier protein + 1,2-dihexadecanoyl-sn-glycerol 3-phosphate  (cytosol)
   Genes: WP_032739282.1 or CECT7263_RS0108905 or WP_019727787.1 or CECT7263_RS07555

27. 1-hexadec-7-enoyl-sn-glycerol 3-phosphate O-acyltransferase (n-C16:1) (AGPAT161), EC 2.3.1.51
   1-hexadec-9-enoyl-sn-glycerol 3-phosphate + cis-hexadec-9-enoyl-[acyl-carrier protein] (n-C16:1) → acyl carrier protein + 1,2-dihexadec-9-enoyl-sn-glycerol 3-phosphate  (cytosol)
   Genes: CECT7263_RS07555 or CECT7263_RS0108905 or WP_019727787.1 or WP_032739282.1

28. CDP-diacylglycerol synthetase (n-C16:1) (DASYN161), EC 2.7.7.41
   CTP + H+ + 1,2-dihexadec-9-enoyl-sn-glycerol 3-phosphate → CDP-1,2-dihexadec-9-enoylglycerol + Diphosphate  (cytosol)
   Genes: CECT7263_RS05830

29. Phosphatidylglycerol synthase (n-C16:1) (PGSA161), EC 2.7.8.5
   CDP-1,2-dihexadec-9-enoylglycerol + Glycerol 3-phosphate → CMP + H+ + Phosphatidylglycerophosphate (dihexadec-9-enoyl, n-C16:1)  (cytosol)
   Genes: CECT7263_RS06310 or WP_014483645.1 or CECT7263_RS05660

30. 1-octadec-7-enoyl-sn-glycerol 3-phosphate O-acyltransferase (n-C18:1) (AGPAT181), EC 2.3.1.51
   1-octadec-11-enoyl-sn-glycerol 3-phosphate + cis-octadec-11-enoyl-[acyl-carrier protein] (n-C18:1) → acyl carrier protein + 1,2-dioctadec-11-enoyl-sn-glycerol 3-phosphate  (cytosol)
   Genes: WP_032739282.1 or CECT7263_RS0108905 or WP_019727787.1 or CECT7263_RS07555

31. CDP-diacylglycerol synthetase (n-C18:1) (DASYN181), EC 2.7.7.41
   CTP + H+ + 1,2-dioctadec-11-enoyl-sn-glycerol 3-phosphate → CDP-1,2-dioctadec-11-enoylglycerol + Diphosphate  (cytosol)
   Genes: CECT7263_RS05830

32. Phosphatidylglycerol synthase (n-C18:1) (PGSA181), EC 2.7.8.5
   CDP-1,2-dioctadec-11-enoylglycerol + Glycerol 3-phosphate → CMP + H+ + Phosphatidylglycerophosphate (dioctadec-11-enoyl, n-C18:1)  (cytosol)
   Genes: WP_014483645.1 or CECT7263_RS06310 or CECT7263_RS05660

33. N-Acyl-L-amino-acid amidohydrolase (ALAAH)
   N-Acyl-L-amino acid + H2O ⇌ R total + H+ + L-2-Amino acid  (cytosol)
   Genes: WP_003832234.1

34. 2-Lysophosphatidylcholine acylhydrolase (LPCAH)
   2 H2O + Phosphatidylcholine ⇌ R total 2 position + R total + sn-Glycero-3-phosphocholine + 2 H+  (cytosol)
   Genes: WP_003832653.1

35. L-2-Lysophosphatidylethanolamine aldehydohydrolase (LPEAAH)
   2-Acyl-sn-glycero-3-phosphoethanolamine + H2O ⇌ R total + sn-Glycero-3-phosphoethanolamine  (cytosol)
   Genes: WP_003832653.1

36. Glycerophosphodiester phosphodiesterase (Glycerophosphoethanolamine) (GPDDA2), EC 3.1.4.46
   sn-Glycero-3-phosphoethanolamine + H2O → Ethanolamine + Glycerol 3-phosphate + H+  (cytosol)
   Genes: CECT7263_RS03815 or WP_003832299.1

37. glycerol-3-phosphate acyltransferase (C18:0) (G3PAT180), EC 2.3.1.15
   Glycerol 3-phosphate + Octadecanoyl-ACP (n-C18:0ACP) → 1-octadecanoyl-sn-glycerol 3-phosphate + acyl carrier protein  (cytosol)

38. stearoyl-1-acylglycerol-3-phosphate O-acyltransferase (ACOAAGPAT180), EC 2.3.1.51
   1-octadecanoyl-sn-glycerol 3-phosphate + Stearoyl-CoA (n-C18:0CoA) → CoA + 1,2-dioctadecanoyl-sn-glycerol 3-phosphate  (cytosol)
   Genes: CECT7263_RS07555 or WP_032739282.1 or WP_019727787.1 or CECT7263_RS0108905

39. CDP-diacylglycerol synthetase (n-C18:0) (DASYN180), EC 2.7.7.41
   CTP + H+ + 1,2-dioctadecanoyl-sn-glycerol 3-phosphate → CDP-1,2-dioctadecanoylglycerol + Diphosphate  (cytosol)
   Genes: CECT7263_RS05830

40. Phosphatidylglycerol synthase (n-C18:0) (PGSA180), EC 2.7.8.5
   CDP-1,2-dioctadecanoylglycerol + Glycerol 3-phosphate → CMP + H+ + Phosphatidylglycerophosphate (dioctadecanoyl, n-C18:0)  (cytosol)
   Genes: CECT7263_RS05660 or CECT7263_RS06310 or WP_014483645.1

41. phosphatidylglycerol phosphate phosphatase (n-C18:0) (PGPP180), EC 3.1.3.27
   H2O + Phosphatidylglycerophosphate (dioctadecanoyl, n-C18:0) → Phosphatidylglycerol (dioctadecanoyl, n-C18:0) + phosphate  (cytosol)

42. stearoyl-cardiolipin synthase (CLPNS180), EC 2.7.8.-
   2 Phosphatidylglycerol (dioctadecanoyl, n-C18:0) ⇌ cardiolipin (tetraoctadecanoyl, n-C18:0) + Glycerol  (cytosol)

43. anteisoheptadecanoyl-cardiolipin synthase (CLPNSAI17), EC 2.7.8.-
   2 Phosphatidylglycerol (14-methyl-hexadecanoyl, anteiso-C17) ⇌ cardiolipin (14-methyl-hexadecanoyl, anteiso-C17) + Glycerol  (cytosol)

44. isoheptadecanoyl-cardiolipin synthase (CLPNSI17), EC 2.7.8.-
   2 Phosphatidylglycerol (15-methyl-hexadecanoyl, iso-C17) ⇌ cardiolipin (15-methyl-hexadecanoyl, iso-C17) + Glycerol  (cytosol)

45. Phosphatidylserine syntase (n-C18:0) (PSSA180), EC 2.7.8.8
   CDP-1,2-dioctadecanoylglycerol + L-serine → CMP + H+ + phosphatidylserine (dioctadecanoyl, n-C18:0)  (cytosol)

46. Phosphatidylserine decarboxylase (n-C18:0) (PSD180), EC 4.1.1.65
   H+ + phosphatidylserine (dioctadecanoyl, n-C18:0) → CO2 + phosphatidylethanolamine (dioctadecanoyl, n-C18:0)  (cytosol)

47. Phosphatidate phosphatase (n-C18:0) (PAPA180), EC 3.1.3.4
   H2O + 1,2-dioctadecanoyl-sn-glycerol 3-phosphate → 1,2-Diacyl-sn-glycerol (dioctadecanoyl, n-C18:0) + phosphate  (cytosol)

48. diacylglycerol kinase (n-C18:0) (DAGK180), EC 2.7.1.107
   1,2-Diacyl-sn-glycerol (dioctadecanoyl, n-C18:0) + ATP → ADP + H+ + 1,2-dioctadecanoyl-sn-glycerol 3-phosphate  (cytosol)
   Genes: WP_003828003.1 or WP_003829989.1

49. 1-octadecanoyl-sn-glycerol 3-phosphate O-acyltransferase (n-C18:0) (AGPAT180), EC 2.3.1.51
   1-octadecanoyl-sn-glycerol 3-phosphate + Octadecanoyl-ACP (n-C18:0ACP) → acyl carrier protein + 1,2-dioctadecanoyl-sn-glycerol 3-phosphate  (cytosol)
   Genes: CECT7263_RS0108905 or WP_019727787.1 or WP_032739282.1 or CECT7263_RS07555

50. Lysophospholipase L1 (2-acylglycerophosphotidate, n-C18:0) (LPLIPAL1A180), EC 3.1.1.5
   1-octadecanoyl-sn-glycerol 3-phosphate + H2O → Glycerol 3-phosphate + H+ + octadecanoate (n-C18:0)  (cytosol)
   Genes: WP_003832535.1 or CECT7263_RS03195

51. anteisoheptadecanoyl-glycerol-3-phosphate O-acyltransferase (G3PATAI17), EC 2.3.1.15
   fa12coa,Anteiso-C17:0 CoA Anteisoheptadecanoyl-CoA + Glycerol 3-phosphate → 1-anteisoheptadecanoyl-sn-glycerol 3-phosphate (14-methyl-hexadecanoyl, anteiso-C17) + CoA  (cytosol)

52. anteisoheptadecanoyl-1-acylglycerol-3-phosphate O-acyltransferase (ACOAAGPATAI17), EC 2.3.1.51
   1-anteisoheptadecanoyl-sn-glycerol 3-phosphate (14-methyl-hexadecanoyl, anteiso-C17) + fa12coa,Anteiso-C17:0 CoA Anteisoheptadecanoyl-CoA → CoA + 1,2-dianteisoheptadecanoyl-sn-glycerol 3-phosphate (14-methyl-hexadecanoyl, anteiso-C17)  (cytosol)
   Genes: WP_032739282.1 or CECT7263_RS0108905 or WP_019727787.1 or CECT7263_RS07555

53. anteisoheptadecanoyl-phosphatidate cytidylyltransferase (DASYNAI17), EC 2.7.7.41
   CTP + H+ + 1,2-dianteisoheptadecanoyl-sn-glycerol 3-phosphate (14-methyl-hexadecanoyl, anteiso-C17) → CDP-1,2-dianteisoheptadecanoylglycerol (14-methyl-hexadecanoyl, anteiso-C17) + Diphosphate  (cytosol)
   Genes: CECT7263_RS05830

54. anteisoheptadecanoyl-CDPdiacylglycerolsn-glycerol-3-phosphate 3-phosphatidyltransferase (PGSAAI17), EC 2.7.8.5
   CDP-1,2-dianteisoheptadecanoylglycerol (14-methyl-hexadecanoyl, anteiso-C17) + Glycerol 3-phosphate → CMP + H+ + Phosphatidylglycerophosphate (14-methyl-hexadecanoyl, anteiso-C17)  (cytosol)
   Genes: CECT7263_RS05660 or WP_014483645.1 or CECT7263_RS06310

55. anteisoheptadecanoyl-Phosphatidylglycerophosphate phosphohydrolase (PGPPAI17), EC 3.1.3.27
   H2O + Phosphatidylglycerophosphate (14-methyl-hexadecanoyl, anteiso-C17) → Phosphatidylglycerol (14-methyl-hexadecanoyl, anteiso-C17) + phosphate  (cytosol)

56. anteisoheptadecanoyl-CDPdiacylglycerol-serine O-phosphatidyltransferase (PSSAAI17), EC 2.7.8.8
   CDP-1,2-dianteisoheptadecanoylglycerol (14-methyl-hexadecanoyl, anteiso-C17) + L-serine → CMP + H+ + Phosphatidylserine (14-methyl-hexadecanoyl, anteiso-C17)  (cytosol)

57. anteisoheptadecanoyl-phosphatidylserine decarboxylase (PSDAI17), EC 4.1.1.65
   H+ + Phosphatidylserine (14-methyl-hexadecanoyl, anteiso-C17) → CO2 + Phosphatidylethanolamine (14-methyl-hexadecanoyl, anteiso-C17)  (cytosol)

58. anteisoheptadecanoyl-phosphatidic acid phosphatase (PAAI17P), EC 3.1.3.4
   H2O + 1,2-dianteisoheptadecanoyl-sn-glycerol 3-phosphate (14-methyl-hexadecanoyl, anteiso-C17) → 1,2-Dianteisoheptadecanoyl-sn-glycerol + phosphate  (cytosol)

59. anteisoheptadecanoyl-UDP-glucosyltransferase (monoglucosyl) (AIHDUDPMG)
   1,2-Dianteisoheptadecanoyl-sn-glycerol + UDPglucose ⇌ H+ + Monoglucosyl-1,2 dianteisoheptadecanoylglycerol + UDP  (cytosol)

60. anteisoheptadecanoyl-UDP-glucosyltransferase (diglucosyl) (AIHDUPDG)
   Monoglucosyl-1,2 dianteisoheptadecanoylglycerol + UDPglucose ⇌ Diglucosyl-1,2 dianteisoheptadecanoylglycerol + H+ + UDP  (cytosol)

61. anteisoheptadecanoyl-Diacylglycerol kinase (IAHDGK), EC 2.7.1.107
   1,2-Dianteisoheptadecanoyl-sn-glycerol + ATP → ADP + H+ + 1,2-dianteisoheptadecanoyl-sn-glycerol 3-phosphate (14-methyl-hexadecanoyl, anteiso-C17)  (cytosol)
   Genes: WP_003828003.1 or WP_003829989.1

62. isoheptadecanoyl-glycerol-3-phosphate O-acyltransferase (G3PATI17), EC 2.3.1.15
   Glycerol 3-phosphate + fa11coa, Iso-C17:0 CoA Isoheptadecanoyl-CoA → 1-isoheptadecanoyl-sn-glycerol 3-phosphate (15-methyl-hexadecanoyl, iso-C17) + CoA  (cytosol)

63. isoheptadecanoyl-1-acylglycerol-3-phosphate O-acyltransferase (ACOAAGPATI17), EC 2.3.1.51
   1-isoheptadecanoyl-sn-glycerol 3-phosphate (15-methyl-hexadecanoyl, iso-C17) + fa11coa, Iso-C17:0 CoA Isoheptadecanoyl-CoA → CoA + 1,2-diisoheptadecanoyl-sn-glycerol 3-phosphate (15-methyl-hexadecanoyl, iso-C17)  (cytosol)
   Genes: WP_032739282.1 or CECT7263_RS0108905 or WP_019727787.1 or CECT7263_RS07555

64. isoheptadecanoyl-phosphatidate cytidylyltransferase (DASYNI17), EC 2.7.7.41
   CTP + H+ + 1,2-diisoheptadecanoyl-sn-glycerol 3-phosphate (15-methyl-hexadecanoyl, iso-C17) → CDP-1,2-diisoheptadecanoylglycerol (15-methyl-hexadecanoyl, iso-C17) + Diphosphate  (cytosol)
   Genes: CECT7263_RS05830

65. isoheptadecanoyl-CDPdiacylglycerolsn-glycerol-3-phosphate 3-phosphatidyltransferase (PGSAI17), EC 2.7.8.5
   CDP-1,2-diisoheptadecanoylglycerol (15-methyl-hexadecanoyl, iso-C17) + Glycerol 3-phosphate → CMP + H+ + Phosphatidylglycerophosphate (15-methyl-hexadecanoyl, iso-C17)  (cytosol)
   Genes: CECT7263_RS06310 or WP_014483645.1 or CECT7263_RS05660

66. isoheptadecanoyl-Phosphatidylglycerophosphate phosphohydrolase (PGPPI17), EC 3.1.3.27
   H2O + Phosphatidylglycerophosphate (15-methyl-hexadecanoyl, iso-C17) → Phosphatidylglycerol (15-methyl-hexadecanoyl, iso-C17) + phosphate  (cytosol)

67. isoheptadecanoyl-CDPdiacylglycerol-serine O-phosphatidyltransferase (PSSAI17), EC 2.7.8.8
   CDP-1,2-diisoheptadecanoylglycerol (15-methyl-hexadecanoyl, iso-C17) + L-serine → CMP + H+ + Phosphatidylserine (15-methyl-hexadecanoyl, iso-C17)  (cytosol)

68. isoheptadecanoyl-phosphatidylserine decarboxylase (PSDI17), EC 4.1.1.65
   H+ + Phosphatidylserine (15-methyl-hexadecanoyl, iso-C17) → CO2 + Phosphatidylethanolamine (15-methyl-hexadecanoyl, iso-C17)  (cytosol)

69. isoheptadecanoyl-phosphatidic acid phosphatase (PAI17P), EC 3.1.3.4
   H2O + 1,2-diisoheptadecanoyl-sn-glycerol 3-phosphate (15-methyl-hexadecanoyl, iso-C17) → 1,2-Diisoheptadecanoyl-sn-glycerol + phosphate  (cytosol)

70. isoheptadecanoyl-Diacylglycerol kinase (IHDGK), EC 2.7.1.107
   1,2-Diisoheptadecanoyl-sn-glycerol + ATP → ADP + H+ + 1,2-diisoheptadecanoyl-sn-glycerol 3-phosphate (15-methyl-hexadecanoyl, iso-C17)  (cytosol)
   Genes: WP_003829989.1 or WP_003828003.1

71. glycerol-3-phosphate cytidylyltransferase (G3PCT), EC 2.7.7.39
   CTP + Glycerol 3-phosphate + H+ → CDPglycerol + Diphosphate  (cytosol)

72. Glycerol-3-Phosphate Dehydrogenase (NAD) (G3PD1), EC 1.1.1.94
   Glycerol 3-phosphate + NAD+ ⇌ Dihydroxyacetone phosphate + H+ + NADH  (cytosol)
   Genes: CECT7263_RS07550 or CECT7263_RS07550

73. Acyl-CoA:glycerone-phosphate O-acyltransferase (GPOAT)
   Acyl coenzyme A + Dihydroxyacetone phosphate ⇌ 1-acylglycerone 3-phosphate(2-) + CoA + H+  (cytosol)
   Genes: WP_032739142.1 or CECT7263_RS07630

74. glycerol-3-phosphate dehydrogenase (NADP) (G3PD2), EC 1.1.1.94
   Glycerol 3-phosphate + NADP+ → Dihydroxyacetone phosphate + H+ + NADPH  (cytosol)
   Genes: CECT7263_RS07550 or CECT7263_RS07550

75. glycerol-3-phosphate dehydrogenase (ubiquinone-8) (G3PD5), EC 1.1.99.5
   Glycerol 3-phosphate + Ubiquinone-8 → Dihydroxyacetone phosphate + Ubiquinol-8  (cytosol)
   Genes: WP_003831442.1

76. glycerol 3 phosphate dehydrogenase FAD irreversible (G3PD8i)
   FAD + Glycerol 3-phosphate → Dihydroxyacetone phosphate + FADH2  (cytosol)
   Genes: WP_003831442.1

77. Glycerophosphodiester glycerophosphohydrolase (GPDGPH)
   Glycerophosphodiester + H2O ⇌ Glycerol 3-phosphate + H+ + alcohol  (cytosol)
   Genes: WP_003832299.1

78. Glycerophosphodiester Phosphodiesterase (Glycerophosphocholine) (GPDDA1), EC 3.1.4.2, 3.1.4.46
   sn-Glycero-3-phosphocholine + H2O → Choline + Glycerol 3-phosphate + H+  (cytosol)
   Genes: CECT7263_RS03815 or WP_003832299.1

79. Choline dehydrogenase (NADP) (CHOLDH)
   Choline + NADP+ ⇌ betaine aldehyde + H+ + NADPH  (cytosol)
   Genes: WP_032739416.1 or CECT7263_RS07100 or WP_003829871.1

80. diacylglycerol kinase (n-C12:0) (DAGK120), EC 2.7.1.107
   1,2-Diacyl-sn-glycerol (didodecanoyl, n-C12:0) + ATP → ADP + H+ + 1,2-didodecanoyl-sn-glycerol 3-phosphate  (cytosol)
   Genes: WP_003828003.1 or WP_003829989.1

81. diacylglycerol kinase (n-C14:0) (DAGK140), EC 2.7.1.107
   1,2-Diacyl-sn-glycerol (ditetradecanoyl, n-C14:0) + ATP → ADP + H+ + 1,2-ditetradecanoyl-sn-glycerol 3-phosphate  (cytosol)
   Genes: WP_003828003.1 or WP_003829989.1

82. diacylglycerol kinase (n-C14:1) (DAGK141), EC 2.7.1.107
   1,2-Diacyl-sn-glycerol (ditetradec-7-enoyl, n-C14:1) + ATP → ADP + H+ + 1,2-ditetradec-7-enoyl-sn-glycerol 3-phosphate  (cytosol)
   Genes: WP_003829989.1 or WP_003828003.1

83. diacylglycerol kinase (n-C16:0) (DAGK160), EC 2.7.1.107
   1,2-Diacyl-sn-glycerol (dihexadecanoyl, n-C16:0) + ATP → ADP + H+ + 1,2-dihexadecanoyl-sn-glycerol 3-phosphate  (cytosol)
   Genes: WP_003829989.1 or WP_003828003.1

84. diacylglycerol kinase (n-C16:1) (DAGK161), EC 2.7.1.107
   1,2-Diacyl-sn-glycerol (dihexadec-9-enoyl, n-C16:1) + ATP → ADP + H+ + 1,2-dihexadec-9-enoyl-sn-glycerol 3-phosphate  (cytosol)
   Genes: WP_003828003.1 or WP_003829989.1

85. diacylglycerol kinase (n-C18:1) (DAGK181), EC 2.7.1.107
   1,2-Diacyl-sn-glycerol (dioctadec-11-enoyl, n-C18:1) + ATP → ADP + H+ + 1,2-dioctadec-11-enoyl-sn-glycerol 3-phosphate  (cytosol)
   Genes: WP_003829989.1 or WP_003828003.1

86. Ethanolamine-Phosphate Cytidylyltransferase (EPCTX), EC 2.7.7.14
   (2-Aminoethyl)phosphonate + CTP + H+ → CMP-2-aminoethylphosphonate + Diphosphate  (cytosol)
   Genes: CECT7263_RS08365

87. Glycerol 1,2-cyclic phosphate 2-glycerophosphohydrolase (GCPGPH)
   Glycerol 1,2-cyclic phosphate + H2O ⇌ DL-Glyceryl 1-phosphate  (cytosol)
   Genes: WP_003832299.1

88. 2-Acyl-sn-glycero-3-phosphocholine acylhydrolase (GLYCPCHOLAH)
   2-Acyl-Sn-Glycero-3-Phosphocholine + H2O → R total + sn-Glycero-3-phosphocholine + H+  (cytosol)
   Genes: WP_003832653.1

89. anteisopentadecanoyl-Diacylglycerol kinase (IAPDGK), EC 2.7.1.107
   1,2-Dianteisopentadecanoyl-sn-glycerol + ATP → ADP + H+ + 1,2-dianteisopentadecanoyl-sn-glycerol 3-phosphate (12-methyl-tetradecanoyl, anteiso-C15)  (cytosol)
   Genes: WP_003829989.1 or WP_003828003.1

90. isohexadecanoyl-Diacylglycerol kinase (IHXDGK), EC 2.7.1.107
   1,2-Diisohexadecanoyl-sn-glycerol + ATP → ADP + H+ + 1,2-diisohexadecanoyl-sn-glycerol 3-phosphate (14-methyl-pentadecanoyl, iso-C16)  (cytosol)
   Genes: WP_003829989.1 or WP_003828003.1

91. isopentadecanoyl-Diacylglycerol kinase (IPDGK), EC 2.7.1.107
   1,2-Diisopentadecanoyl-sn-glycerol + ATP → ADP + H+ + 1,2-diisopentadecanoyl-sn-glycerol 3-phosphate (13-methyl-tetradecanoyl, iso-C15)  (cytosol)
   Genes: WP_003829989.1 or WP_003828003.1

92. isotetradecanoyl-Diacylglycerol kinase (ITDGK), EC 2.7.1.107
   1,2-Diisotetradecanoyl-sn-glycerol + ATP → ADP + H+ + 1,2-diisotetradecanoyl-sn-glycerol 3-phosphate (12-methyl-tridecanoyl, iso-C14)  (cytosol)
   Genes: WP_003828003.1 or WP_003829989.1

93. Lysolecithin 2,3-acylmutase (LPCHOL23AM)
   2-Acyl-Sn-Glycero-3-Phosphocholine ⇌ lysophosphatidylcholine  (cytosol)
   Genes: WP_025301082.1 or CECT7263_RS02645

94. Lysophospholipase (LPASE)
   H2O + lysophosphatidylcholine → R total + sn-Glycero-3-phosphocholine + H+  (cytosol)
   Genes: WP_003832653.1

95. Lysophospholipase L1 (2-acylglycerophosphotidate, n-C12:0) (LPLIPAL1A120), EC 3.1.1.5
   1-acyl-sn-glycerol 3-phosphate(2-) + H2O → laurate + Glycerol 3-phosphate + H+  (cytosol)
   Genes: WP_003832535.1 or CECT7263_RS03195

96. Lysophospholipase L1 (2-acylglycerophosphotidate, n-C14:0) (LPLIPAL1A140), EC 3.1.1.5
   1-tetradecanoyl-sn-glycerol 3-phosphate + H2O → Glycerol 3-phosphate + H+ + tetradecanoate (n-C14:0)  (cytosol)
   Genes: WP_003832535.1 or CECT7263_RS03195

97. Lysophospholipase L1 (2-acylglycerophosphotidate, n-C14:1) (LPLIPAL1A141), EC 3.1.1.5
   1-tetradec-7-enoyl-sn-glycerol 3-phosphate + H2O → Glycerol 3-phosphate + H+ + tetradecenoate (n-C14:1)  (cytosol)
   Genes: WP_003832535.1 or CECT7263_RS03195

98. Lysophospholipase L1 (2-acylglycerophosphotidate, n-C16:0) (LPLIPAL1A160), EC 3.1.1.5
   1-hexadecanoyl-sn-glycerol 3-phosphate + H2O → Glycerol 3-phosphate + H+ + Hexadecanoate (n-C16:0)  (cytosol)
   Genes: WP_003832535.1 or CECT7263_RS03195

99. Lysophospholipase L1 (2-acylglycerophosphotidate, n-C16:1) (LPLIPAL1A161), EC 3.1.1.5
   1-hexadec-9-enoyl-sn-glycerol 3-phosphate + H2O → Glycerol 3-phosphate + H+ + Hexadecenoate (n-C16:1)  (cytosol)
   Genes: WP_003832535.1 or CECT7263_RS03195

100. Lysophospholipase L1 (2-acylglycerophosphotidate, n-C18:1) (LPLIPAL1A181), EC 3.1.1.5
   1-octadec-11-enoyl-sn-glycerol 3-phosphate + H2O → Glycerol 3-phosphate + H+ + octadecenoate (n-C18:1)  (cytosol)
   Genes: WP_003832535.1 or CECT7263_RS03195

101. Lysophospholipase L1 (2-acylglycerophosphoethanolamine, n-C12:0) (LPLIPAL1E120), EC 3.1.1.5
   1-Acyl-sn-glycero-3-phosphoethanolamine (n-C12:0) + H2O → laurate + sn-Glycero-3-phosphoethanolamine + H+  (cytosol)
   Genes: WP_003832535.1 or CECT7263_RS03195

102. Lysophospholipase L1 (2-acylglycerophosphoethanolamine, n-C14:0) (LPLIPAL1E140), EC 3.1.1.5
   1-Acyl-sn-glycero-3-phosphoethanolamine (n-C14:0) + H2O → sn-Glycero-3-phosphoethanolamine + H+ + tetradecanoate (n-C14:0)  (cytosol)
   Genes: WP_003832535.1 or CECT7263_RS03195

103. Lysophospholipase L1 (2-acylglycerophosphoethanolamine, n-C14:1) (LPLIPAL1E141), EC 3.1.1.5
   1-Acyl-sn-glycero-3-phosphoethanolamine (n-C14:1) + H2O → sn-Glycero-3-phosphoethanolamine + H+ + tetradecenoate (n-C14:1)  (cytosol)
   Genes: WP_003832535.1 or CECT7263_RS03195

104. Lysophospholipase L1 (2-acylglycerophosphoethanolamine, n-C16:0) (LPLIPAL1E160), EC 3.1.1.5
   1-Acyl-sn-glycero-3-phosphoethanolamine (n-C16:0) + H2O → sn-Glycero-3-phosphoethanolamine + H+ + Hexadecanoate (n-C16:0)  (cytosol)
   Genes: WP_003832535.1 or CECT7263_RS03195

105. Lysophospholipase L1 (2-acylglycerophosphoethanolamine, n-C16:1) (LPLIPAL1E161), EC 3.1.1.5
   1-Acyl-sn-glycero-3-phosphoethanolamine (n-C16:1) + H2O → sn-Glycero-3-phosphoethanolamine + H+ + Hexadecenoate (n-C16:1)  (cytosol)
   Genes: WP_003832535.1 or CECT7263_RS03195

106. Lysophospholipase L1 (2-acylglycerophosphoethanolamine, n-C18:0) (LPLIPAL1E180), EC 3.1.1.5
   1-Acyl-sn-glycero-3-phosphoethanolamine (n-C18:0) + H2O → sn-Glycero-3-phosphoethanolamine + H+ + octadecanoate (n-C18:0)  (cytosol)
   Genes: WP_003832535.1 or CECT7263_RS03195

107. Lysophospholipase L1 (2-acylglycerophosphoethanolamine, n-C18:1) (LPLIPAL1E181), EC 3.1.1.5
   1-Acyl-sn-glycero-3-phosphoethanolamine (n-C18:1) + H2O → sn-Glycero-3-phosphoethanolamine + H+ + octadecenoate (n-C18:1)  (cytosol)
   Genes: WP_003832535.1 or CECT7263_RS03195

108. Lysophospholipase L1 (2-acylglycerophosphoglycerol, n-C12:0) (LPLIPAL1G120), EC 3.1.1.5
   1-Acyl-sn-glycero-3-phosphoglycerol (n-C12:0) + H2O → laurate + Glycerophosphoglycerol + H+  (cytosol)
   Genes: WP_003832535.1 or CECT7263_RS03195

109. Glycerophosphodiester phosphodiesterase (Glycerophosphoglycerol) (GPDDA4), EC 3.1.4.46
   Glycerophosphoglycerol + H2O → Glycerol 3-phosphate + Glycerol + H+  (cytosol)
   Genes: CECT7263_RS03815

110. Lysophospholipase L1 (2-acylglycerophosphoglycerol, n-C14:0) (LPLIPAL1G140), EC 3.1.1.5
   1-Acyl-sn-glycero-3-phosphoglycerol (n-C14:0) + H2O → Glycerophosphoglycerol + H+ + tetradecanoate (n-C14:0)  (cytosol)
   Genes: WP_003832535.1 or CECT7263_RS03195

111. Lysophospholipase L1 (2-acylglycerophosphoglycerol, n-C14:1) (LPLIPAL1G141), EC 3.1.1.5
   1-Acyl-sn-glycero-3-phosphoglycerol (n-C14:1) + H2O → Glycerophosphoglycerol + H+ + tetradecenoate (n-C14:1)  (cytosol)
   Genes: WP_003832535.1 or CECT7263_RS03195

112. Lysophospholipase L1 (2-acylglycerophosphoglycerol, n-C16:0) (LPLIPAL1G160), EC 3.1.1.5
   1-Acyl-sn-glycero-3-phosphoglycerol (n-C16:0) + H2O → Glycerophosphoglycerol + H+ + Hexadecanoate (n-C16:0)  (cytosol)
   Genes: WP_003832535.1 or CECT7263_RS03195

113. Lysophospholipase L1 (2-acylglycerophosphoglycerol, n-C16:1) (LPLIPAL1G161), EC 3.1.1.5
   1-Acyl-sn-glycero-3-phosphoglycerol (n-C16:1) + H2O → Glycerophosphoglycerol + H+ + Hexadecenoate (n-C16:1)  (cytosol)
   Genes: WP_003832535.1 or CECT7263_RS03195

114. Lysophospholipase L1 (2-acylglycerophosphoglycerol, n-C18:0) (LPLIPAL1G180), EC 3.1.1.5
   1-Acyl-sn-glycero-3-phosphoglycerol (n-C18:0) + H2O → Glycerophosphoglycerol + H+ + octadecanoate (n-C18:0)  (cytosol)
   Genes: WP_003832535.1 or CECT7263_RS03195

115. Lysophospholipase L1 (2-acylglycerophosphoglycerol, n-C18:1) (LPLIPAL1G181), EC 3.1.1.5
   1-Acyl-sn-glycero-3-phosphoglycerol (n-C18:1) + H2O → Glycerophosphoglycerol + H+ + octadecenoate (n-C18:1)  (cytosol)
   Genes: WP_003832535.1 or CECT7263_RS03195

116. Lysophospholipase L2 (2-acylglycerophosphotidate, n-C12:0) (LPLIPAL2A120), EC 3.1.1.5
   2-dodecanoyl-sn-glycerol 3-phosphate + H2O → laurate + Glycerol 3-phosphate + 2 H+  (cytosol)
   Genes: WP_003832535.1 or CECT7263_RS03195

117. Lysophospholipase L2 (2-acylglycerophosphotidate, n-C14:0) (LPLIPAL2A140), EC 3.1.1.5
   2-tetradecanoyl-sn-glycerol 3-phosphate + H2O → Glycerol 3-phosphate + 2 H+ + tetradecanoate (n-C14:0)  (cytosol)
   Genes: WP_003832535.1 or CECT7263_RS03195

118. Lysophospholipase L2 (2-acylglycerophosphotidate, n-C14:1) (LPLIPAL2A141), EC 3.1.1.5
   2-tetradec-7-enoyl-sn-glycerol 3-phosphate + H2O → Glycerol 3-phosphate + 2 H+ + tetradecenoate (n-C14:1)  (cytosol)
   Genes: WP_003832535.1 or CECT7263_RS03195

119. Lysophospholipase L2 (2-acylglycerophosphotidate, n-C16:0) (LPLIPAL2A160), EC 3.1.1.5
   2-hexadecanoyl-sn-glycerol 3-phosphate + H2O → Glycerol 3-phosphate + 2 H+ + Hexadecanoate (n-C16:0)  (cytosol)
   Genes: WP_003832535.1 or CECT7263_RS03195

120. Lysophospholipase L2 (2-acylglycerophosphotidate, n-C16:1) (LPLIPAL2A161), EC 3.1.1.5
   2-hexadec-9-enoyl-sn-glycerol 3-phosphate + H2O → Glycerol 3-phosphate + 2 H+ + Hexadecenoate (n-C16:1)  (cytosol)
   Genes: WP_003832535.1 or CECT7263_RS03195

121. Lysophospholipase L2 (2-acylglycerophosphotidate, n-C18:0) (LPLIPAL2A180), EC 3.1.1.5
   2-octadecanoyl-sn-glycerol 3-phosphate + H2O → Glycerol 3-phosphate + 2 H+ + octadecanoate (n-C18:0)  (cytosol)
   Genes: WP_003832535.1 or CECT7263_RS03195

122. Lysophospholipase L2 (2-acylglycerophosphotidate, n-C18:1) (LPLIPAL2A181), EC 3.1.1.5
   2-octadec-11-enoyl-sn-glycerol 3-phosphate + H2O → Glycerol 3-phosphate + 2 H+ + octadecenoate (n-C18:1)  (cytosol)
   Genes: WP_003832535.1 or CECT7263_RS03195

123. Lysophospholipase L2 (2-acylglycerophosphoethanolamine, n-C12:0) (LPLIPAL2E120), EC 3.1.1.5
   2-Acyl-sn-glycero-3-phosphoethanolamine (n-C12:0) + H2O → laurate + sn-Glycero-3-phosphoethanolamine + H+  (cytosol)
   Genes: WP_003832535.1 or CECT7263_RS03195

124. Lysophospholipase L2 (2-acylglycerophosphoethanolamine, n-C14:0) (LPLIPAL2E140), EC 3.1.1.5
   2-Acyl-sn-glycero-3-phosphoethanolamine (n-C14:0) + H2O → sn-Glycero-3-phosphoethanolamine + H+ + tetradecanoate (n-C14:0)  (cytosol)
   Genes: WP_003832535.1 or CECT7263_RS03195

125. Lysophospholipase L2 (2-acylglycerophosphoethanolamine, n-C14:1) (LPLIPAL2E141), EC 3.1.1.5
   2-Acyl-sn-glycero-3-phosphoethanolamine (n-C14:1) + H2O → sn-Glycero-3-phosphoethanolamine + H+ + tetradecenoate (n-C14:1)  (cytosol)
   Genes: WP_003832535.1 or CECT7263_RS03195

126. Lysophospholipase L2 (2-acylglycerophosphoethanolamine, n-C16:0) (LPLIPAL2E160), EC 3.1.1.5
   2-Acyl-sn-glycero-3-phosphoethanolamine (n-C16:0) + H2O → sn-Glycero-3-phosphoethanolamine + H+ + Hexadecanoate (n-C16:0)  (cytosol)
   Genes: WP_003832535.1 or CECT7263_RS03195

127. Lysophospholipase L2 (2-acylglycerophosphoethanolamine, n-C16:1) (LPLIPAL2E161), EC 3.1.1.5
   2-Acyl-sn-glycero-3-phosphoethanolamine (n-C16:1) + H2O → sn-Glycero-3-phosphoethanolamine + H+ + Hexadecenoate (n-C16:1)  (cytosol)
   Genes: WP_003832535.1 or CECT7263_RS03195

128. Lysophospholipase L2 (2-acylglycerophosphoethanolamine, n-C18:0) (LPLIPAL2E180), EC 3.1.1.5
   2-Acyl-sn-glycero-3-phosphoethanolamine (n-C18:0) + H2O → sn-Glycero-3-phosphoethanolamine + H+ + octadecanoate (n-C18:0)  (cytosol)
   Genes: WP_003832535.1 or CECT7263_RS03195

129. Lysophospholipase L2 (2-acylglycerophosphoethanolamine, n-C18:1) (LPLIPAL2E181), EC 3.1.1.5
   2-Acyl-sn-glycero-3-phosphoethanolamine (n-C18:1) + H2O → sn-Glycero-3-phosphoethanolamine + H+ + octadecenoate (n-C18:1)  (cytosol)
   Genes: WP_003832535.1 or CECT7263_RS03195

130. Lysophospholipase L2 (2-acylglycerophosphoglycerol, n-C12:0) (LPLIPAL2G120), EC 3.1.1.5
   2-Acyl-sn-glycero-3-phosphoglycerol (n-C12:0) + H2O → laurate + Glycerophosphoglycerol + H+  (cytosol)
   Genes: WP_003832535.1 or CECT7263_RS03195

131. Lysophospholipase L2 (2-acylglycerophosphoglycerol, n-C14:0) (LPLIPAL2G140), EC 3.1.1.5
   2-Acyl-sn-glycero-3-phosphoglycerol (n-C14:0) + H2O → Glycerophosphoglycerol + H+ + tetradecanoate (n-C14:0)  (cytosol)
   Genes: WP_003832535.1 or CECT7263_RS03195

132. Lysophospholipase L2 (2-acylglycerophosphoglycerol, n-C14:1) (LPLIPAL2G141), EC 3.1.1.5
   2-Acyl-sn-glycero-3-phosphoglycerol (n-C14:1) + H2O → Glycerophosphoglycerol + H+ + tetradecenoate (n-C14:1)  (cytosol)
   Genes: WP_003832535.1 or CECT7263_RS03195

133. Lysophospholipase L2 (2-acylglycerophosphoglycerol, n-C16:0) (LPLIPAL2G160), EC 3.1.1.5
   2-Acyl-sn-glycero-3-phosphoglycerol (n-C16:0) + H2O → Glycerophosphoglycerol + H+ + Hexadecanoate (n-C16:0)  (cytosol)
   Genes: WP_003832535.1 or CECT7263_RS03195

134. Lysophospholipase L2 (2-acylglycerophosphoglycerol, n-C16:1) (LPLIPAL2G161), EC 3.1.1.5
   2-Acyl-sn-glycero-3-phosphoglycerol (n-C16:1) + H2O → Glycerophosphoglycerol + H+ + Hexadecenoate (n-C16:1)  (cytosol)
   Genes: WP_003832535.1 or CECT7263_RS03195

135. Lysophospholipase L2 (2-acylglycerophosphoglycerol, n-C18:0) (LPLIPAL2G180), EC 3.1.1.5
   2-Acyl-sn-glycero-3-phosphoglycerol (n-C18:0) + H2O → Glycerophosphoglycerol + H+ + octadecanoate (n-C18:0)  (cytosol)
   Genes: WP_003832535.1 or CECT7263_RS03195

136. Lysophospholipase L2 (2-acylglycerophosphoglycerol, n-C18:1) (LPLIPAL2G181), EC 3.1.1.5
   2-Acyl-sn-glycero-3-phosphoglycerol (n-C18:1) + H2O → Glycerophosphoglycerol + H+ + octadecenoate (n-C18:1)  (cytosol)
   Genes: WP_003832535.1 or CECT7263_RS03195

137. CTP:N-methylethanolamine-phosphate cytidylyltransferase (MEAPCT)
   N-methylethanolaminium phosphate(1-) + CTP + H+ ⇌ CDP-N-methylethanolamine + Diphosphate  (cytosol)
   Genes: CECT7263_RS06610 or WP_003831663.1

138. Phosphoethanolamine Cytidyltransferase (PETHCT), EC 2.7.7.14
   CTP + O-phosphonatoethanaminium(1-) + H+ → CDP-ethanolamine(1-) + Diphosphate  (cytosol)
   Genes: CECT7263_RS08365

139. Alkyl Acylglycerol Phosphoethanolamine Transferase (AGLPET)
   1-alkyl 2-acylglycerol + CDP-ethanolamine(1-) + H+ → 1-alkyl 2-acylglycerol 3-phosphoethanolamine + CMP + H2O  (cytosol)
   Genes: CECT7263_RS04530 or WP_014483592.1

Genes: CECT7263_RS07555, WP_019727787.1, CECT7263_RS0108905, WP_032739282.1, CECT7263_RS04530, WP_014483592.1, WP_003832234.1, WP_032739416.1, CECT7263_RS07100, WP_003829871.1, WP_003828003.1, WP_003829989.1, CECT7263_RS05830, CECT7263_RS08365, CECT7263_RS07550, WP_003831442.1, WP_003832299.1, WP_003832653.1, CECT7263_RS03815, WP_032739142.1, CECT7263_RS07630, WP_025301082.1, CECT7263_RS02645, WP_003832535.1, CECT7263_RS03195, CECT7263_RS06610, WP_003831663.1, CECT7263_RS05660, CECT7263_RS06310, WP_014483645.1